One subsystem of Alistipes onderdonkii DSM 19147 (Venkateshwaran-32/microbiome_butyrate_production_research-), a genome-scale metabolic model of Alistipes onderdonkii WAL 8169 = DSM 19147: 9 reactions and 10 genes.

- L-alanine + H2O + NAD+ <-> H+ + NADH + Ammonium + pyruvate in the cytoplasm. Alanine dehydrogenase (EC 1.4.1.1), encoded by g.29550.CDS.2159.
- L-alanine <-> D-alanine in the cytoplasm. Alanine Racemase (EC 5.1.1.1), encoded by 1120974.3.peg.3133.
- 2 D-alanine + ATP -> ADP + D-Alanyl-D-alanine + H+ + phosphate in the cytoplasm. D-alanine--D-alanine ligase (EC 6.3.2.4), encoded by unknown gene.
- N(omega)-(L-Arginino)succinate <-> L-argininium(1+) + Fumarate in the cytoplasm. Argininosuccinate Lyase (EC 4.3.2.1), encoded by 1120974.3.peg.1424.
- L-aspartate(1-) + ATP + L-citrulline <-> AMP + N(omega)-(L-Arginino)succinate + H+ + Diphosphate in the cytoplasm. argininosuccinate synthase, reversible (EC 6.3.4.5), encoded by 1120974.3.peg.1418.
- L-aspartate(1-) + ATP + L-glutamine + H2O -> AMP + L-asparagine + L-glutamate(1-) + H+ + Diphosphate in the cytoplasm. Asparagine Synthase (Glutamine-Hydrolysing) (EC 6.3.5.4), encoded by 1120974.3.peg.1256.
- L-asparagine + H2O -> L-aspartate(1-) + Ammonium in the cytoplasm. L-Asparagine Amidohydrolase / Cyanoamino Acid Metabolism / Nitrogen Metabolism Ec:3.5.1.1 Ec:3.5.1.38, encoded by 1120974.3.peg.2178.
- L-aspartate(1-) -> Fumarate + Ammonium in the cytoplasm. L-aspartase (EC 4.3.1.1), encoded by 1120974.3.peg.2908.
- 2-Oxoglutarate + L-aspartate(1-) <-> L-glutamate(1-) + Oxaloacetate in the cytoplasm. Aspartate Transaminase (EC 2.6.1.1), encoded by 1120974.3.peg.1124 or 1120974.3.peg.1985 or 1120974.3.peg.3021.

Genes: g.29550.CDS.2159, 1120974.3.peg.3133, 1120974.3.peg.1424, 1120974.3.peg.1418, 1120974.3.peg.1256, 1120974.3.peg.2908, 1120974.3.peg.1124, 1120974.3.peg.1985, 1120974.3.peg.3021, 1120974.3.peg.2178

Subsystem: Alanine and aspartate metabolism